matlab_r5 (LabFisUFV/lista-GEM): Selenocompound metabolism
Organism: Yarrowia lipolytica CLIB122
11 reactions and 11 genes.

1. methionyl-tRNA synthetase, EC 6.1.1.10
   ATP + L-methionine + tRNA(Met), mitchondrial -> AMP + diphosphate + Met-tRNA(Met)  (mitochondrion)
   Genes: YALI0D03619g
   Note: Reaction included due to orthology and bidirectional BLAST with S. cerevisiae gene, added by getModelFromHomology

2. sulfate adenylyltransferase, EC 2.7.7.4
   ATP + H+ + sulphate -> 5'-adenylyl sulfate + diphosphate  (cytoplasm)
   Genes: YALI0B08184g
   Note: Reaction included due to orthology and bidirectional BLAST with S. cerevisiae gene, added by getModelFromHomology

3. thioredoxin reductase (NADPH), EC 1.8.1.9
   H+ + NADPH + TRX1 disulphide -> NADP(+) + TRX1  (cytoplasm)
   Genes: YALI0D27126g and YALI0E19448g
   Note: Reaction included due to orthology and bidirectional BLAST with S. cerevisiae gene, added by getModelFromHomology, manual curated grRules

4. thioredoxin reductase (NADPH), EC 1.8.1.7, 1.8.1.9
   H+ + NADPH + TRX1 disulphide -> NADP(+) + TRX1  (mitochondrion)
   Genes: (YALI0F01496g and YALI0D27126g) or (YALI0F01496g and YALI0E18029g)
   Note: Reaction included due to orthology and bidirectional BLAST with S. cerevisiae gene, added by getModelFromHomology, manual curated grRules

5. 5-methyltetrahydropteroyltriglutamate-homocysteine S-methyltransferase, EC 2.1.1.14
   5-methyltetrahydropteroyltri-L-glutamic acid + L-homocysteine -> L-methionine + tetrahydropteroyltri-L-glutamic acid  (cytoplasm)
   Genes: YALI0E12683g
   Note: Reaction included due to orthology and bidirectional BLAST with S. cerevisiae gene, added by getModelFromHomology

6. methionyl-tRNA synthetase, EC 6.1.1.10
   ATP + L-methionine + tRNA(Met) -> AMP + diphosphate + Met-tRNA(Met)  (cytoplasm)
   Genes: YALI0F29843g
   Note: Reaction included due to orthology and bidirectional BLAST with S. cerevisiae gene, added by getModelFromHomology

7. cystathionine b-lyase, EC 4.4.1.8
   H2O + L-cystathionine -> ammonium + L-homocysteine + pyruvate  (cytoplasm)
   Genes: YALI0D00605g
   Note: Reaction included due to orthology and bidirectional BLAST with S. cerevisiae gene, added by getModelFromHomology

8. methionine synthase, EC 2.1.1.14
   5-methyltetrahydrofolate + L-homocysteine -> H+ + L-methionine + THF  (cytoplasm)
   Genes: YALI0E12683g
   Note: Reaction included due to orthology and bidirectional BLAST with S. cerevisiae gene, added by getModelFromHomology

9. cystathionine g-lyase, EC 4.4.1.1
   H2O + L-cystathionine -> 2-oxobutanoate + ammonium + L-cysteine  (cytoplasm)
   Genes: YALI0D00605g or YALI0F05874g

10. cystathionine gamma-synthase, EC 2.5.1.48
   L-cysteine + O-acetyl-L-homoserine -> acetate + H+ + L-cystathionine  (cytoplasm)
   Genes: YALI0D17402g
   Note: Reaction included due to orthology and bidirectional BLAST with S. cerevisiae gene, added by getModelFromHomology

11. O-succinylhomoserine lyase (L-cysteine), EC 4.4.1.1
   L-cysteine + O-succinyl-L-homoserine <-> H+ + L-cystathionine + succinate  (cytoplasm)
   Genes: YALI0D00605g or YALI0F05874g

Genes: YALI0E12683g, YALI0D00605g, YALI0F05874g, YALI0D17402g, YALI0F29843g, YALI0D03619g, YALI0B08184g, YALI0D27126g, YALI0E19448g, YALI0F01496g, YALI0E18029g